One subsystem of AGORA2 Agrobacterium tumefaciens str Cherry 2E 2 2, a genome-scale metabolic model of Agrobacterium tumefaciens str Cherry 2E 2 2, version 2.01: 4 reactions and 4 genes.

1. Adenine Phosphoribosyltransferase, EC 2.4.2.7, 2.4.2.8
   Adenine + 5-Phospho-alpha-D-ribose 1-diphosphate => AMP + Diphosphate  (cytosol)
   Genes: H009_RS18150
   Rhea 16612; KEGG R00190; MetaNetX MNXR95482

2. Guanine Phosphoribosyltransferase, EC 2.4.2.22, 2.4.2.7, 2.4.2.8
   Guanine + 5-Phospho-alpha-D-ribose 1-diphosphate => GMP + Diphosphate  (cytosol)
   Genes: H009_RS18855 or H009_RS19030
   Rhea 25427; KEGG R01229; MetaNetX MNXR100409

3. Hypoxanthine Phosphoribosyltransferase (Hypoxanthine), EC 2.4.2.8
   Hypoxanthine + 5-Phospho-alpha-D-ribose 1-diphosphate => IMP + Diphosphate  (cytosol)
   Genes: H009_RS18855
   Rhea 17976; KEGG R01132; MetaNetX MNXR100752

4. uracil phosphoribosyltransferase, EC 2.4.2.9
   5-Phospho-alpha-D-ribose 1-diphosphate + uracil => Diphosphate + UMP  (cytosol)
   Genes: H009_RS22685 and unknown gene
   KEGG R00966; MetaNetX MNXR105142

Subsystem: Nucleotide salvage pathway